One subsystem of 698959.3 (emmamglass/bacterialvaginosis_interactions), a genome-scale metabolic model of Gardnerella pickettii 00703C2mash: 33 reactions and 5 genes.
The model file names no subsystems; reactions are grouped by the subsystem or pathway that their identifiers have in BiGG, VMH, KEGG or MetaCyc, so a group may be only a fragment of its pathway.
The model names genes by KEGG entries, such as gvg:HMPREF0421_21228. These are probably homologs, not this organism's own genes.

- D-3-Hydroxydodecanoyl-[acp] + NADP ⇌ 3-oxododecanoyl-acp + NADPH in the cytosol. 3-Oxo-Dodecanoyl-[Acyl-Carrier Protein] Reductase (EC 1.1.1.100, 2.3.1.85, 2.3.1.86), encoded by gvg:HMPREF0421_21228.
- Decanoyl-ACP + Malonyl-acyl-carrierprotein- ⇌ CO2 + 3-oxododecanoyl-acp + ACP in the cytosol. 3-oxo-dodecanoyl-[acyl-carrier protein] synthase (EC 2.3.1.179, 2.3.1.180, 2.3.1.41), encoded by gvg:HMPREF0421_21228.
- Myristoyl-ACP + Malonyl-acyl-carrierprotein- ⇌ 3-oxohexadecanoyl-acp + CO2 + ACP in the cytosol. 3-oxoacyl-[acyl-carrier-protein] synthase (EC 2.3.1.179, 2.3.1.180, 2.3.1.41), encoded by gvg:HMPREF0421_21228.
- R-3-hydroxypalmitoyl-acyl-carrierprotein- + NADP + 2 H+ ⇌ NADPH + 3-oxohexadecanoyl-acp in the cytosol. (3R)-3-Hydroxypalmitoyl-[acyl-carrier-protein]:NADP+ oxidoreductase (EC 1.1.1.100, 2.3.1.85, 2.3.1.86), encoded by gvg:HMPREF0421_21228.
- Acetyl-ACP + Malonyl-acyl-carrierprotein- ⇌ Acetoacetyl-ACP + CO2 + ACP in the cytosol. Acetoacetyl-[Acyl-Carrier Protein] Synthase (EC 2.3.1.179, 2.3.1.180, 2.3.1.41), encoded by gvg:HMPREF0421_21228.
- (R)-3-Hydroxybutanoyl-[acyl-carrier protein] + NADP ⇌ NADPH + Acetoacetyl-ACP in the cytosol. (3R)-3-Hydroxybutanoyl-[acyl-carrier protein]:NADP+ oxidoreductase (EC 1.1.1.100, 2.3.1.85, 2.3.1.86), encoded by gvg:HMPREF0421_21228.
- hexadecanoyl-acp + H+ + Malonyl-acyl-carrierprotein- ⇌ 3-Oxostearoyl-[acp] + CO2 + ACP in the cytosol. 3-Oxoacyl-[Acyl-Carrier-Protein] Synthase Homolog (EC 2.3.1.-, 2.3.1.179, 2.3.1.41), encoded by gvg:HMPREF0421_21228.
- Dodecanoyl-ACP + Malonyl-acyl-carrierprotein- ⇌ CO2 + 3-oxotetradecanoyl-acp + ACP in the cytosol. Beta-Ketoacyl-Acp Synthetase (EC 2.3.1.179, 2.3.1.180, 2.3.1.41), encoded by gvg:HMPREF0421_21228.
- HMA + NADP ⇌ 3-oxotetradecanoyl-acp + NADPH in the cytosol. 3-Oxo-Meristoyl-[Acyl-Carrier Protein] Reductase (EC 1.1.1.100, 2.3.1.85, 2.3.1.86), encoded by gvg:HMPREF0421_21228.
- Malonyl-CoA + H+ + ACP ⇌ CoA + Malonyl-acyl-carrierprotein- in the cytosol. FabD (EC 2.3.1.39, 2.3.1.85, 2.3.1.86), encoded by gvg:HMPREF0421_21228.
- Octanoyl-ACP + Malonyl-acyl-carrierprotein- ⇌ 3-oxodecanoyl-acp + CO2 + ACP in the cytosol. 3-oxo-decanoyl-[acyl-carrier protein] synthase (EC 2.3.1.179, 2.3.1.180, 2.3.1.41), encoded by gvg:HMPREF0421_21228.
- (R)-3-Hydroxydecanoyl-[acyl-carrier protein] + NADP ⇌ NADPH + H+ + 3-oxodecanoyl-acp in the cytosol. (3R)-3-Hydroxydecanoyl-[acyl-carrier-protein]:NADP+ oxidoreductase (EC 1.1.1.100, 2.3.1.85, 2.3.1.86), encoded by gvg:HMPREF0421_21228.
- Acetyl-CoA + ACP ⇌ CoA + Acetyl-ACP in the cytosol. 3-oxoacyl-[acyl-carrier-protein] synthase III, beta-ketoacyl-ACP synthase III / 3-ketoacyl-acyl carrier protein synthase III (KAS III) (EC 2.3.1.179, 2.3.1.180, 2.3.1.38), encoded by gvg:HMPREF0421_21228.
- Butyryl-ACP + Malonyl-acyl-carrierprotein- ⇌ 3-Oxohexanoyl-[acp] + CO2 + ACP in the cytosol. 3-oxo-hexanoyl-[acyl-carrier protein] synthase (EC 2.3.1.179, 2.3.1.180, 2.3.1.41), encoded by gvg:HMPREF0421_21228.
- NADP + D-3-Hydroxyhexanoyl-[acp] ⇌ NADPH + 3-Oxohexanoyl-[acp] in the cytosol. 3-Hydroxyhexanoyl-[Acyl-Carrier Protein] Reductase (EC 1.1.1.100, 2.3.1.85, 2.3.1.86), encoded by gvg:HMPREF0421_21228.
- H+ + Hexanoyl-ACP + Malonyl-acyl-carrierprotein- ⇌ CO2 + 3-oxooctanoyl-acp + ACP in the cytosol. 3-oxo-octanoyl-[acyl-carrier protein] synthase (EC 2.3.1.179, 2.3.1.180, 2.3.1.41), encoded by gvg:HMPREF0421_21228.
- (R)-3-Hydroxyoctanoyl-[acyl-carrier protein] + NADP ⇌ 3-oxooctanoyl-acp + NADPH + H+ in the cytosol. (3R)-3-Hydroxyoctanoyl-[acyl-carrier-protein]:NADP+ oxidoreductase (EC 1.1.1.100, 2.3.1.85, 2.3.1.86), encoded by gvg:HMPREF0421_21228.
- Dodecanoyl-ACP + NAD ⇌ (2E)-Dodecenoyl-[acp] + NADH + 2 H+ in the cytosol. Trans Dodec-2-Enoyl-[Acp] Reductase (EC 1.3.1.9, 2.3.1.86), encoded by gvg:HMPREF0421_21228.
- D-3-Hydroxydodecanoyl-[acp] ⇌ H2O + (2E)-Dodecenoyl-[acp] in the cytosol. Fatty-Acid Synthase (EC 2.3.1.85, 2.3.1.86, 4.2.1.58), encoded by gvg:HMPREF0421_21228.
- Decanoyl-ACP + NAD ⇌ (2E)-Decenoyl-[acp] + NADH + 2 H+ in the cytosol. 2enoyl-acp reductase (c10:0) (EC 1.3.1.9, 2.3.1.86), encoded by gvg:HMPREF0421_21228.
- (R)-3-Hydroxydecanoyl-[acyl-carrier protein] ⇌ H2O + H+ + (2E)-Decenoyl-[acp] in the cytosol. Fatty-Acid Synthase (EC 2.3.1.85, 2.3.1.86, 4.2.1.58), encoded by gvg:HMPREF0421_21228.
- (R)-3-Hydroxyoctanoyl-[acyl-carrier protein] ⇌ (2E)-Octenoyl-[acp] + H2O in the cytosol. Fatty-Acid Synthase (EC 2.3.1.85, 2.3.1.86, 4.2.1.58), encoded by gvg:HMPREF0421_21228.
- Octanoyl-ACP + NAD ⇌ NADH + H+ + (2E)-Octenoyl-[acp] in the cytosol. Trans Oct-2-Enoyl-[Acp] Reductase (EC 1.3.1.9, 2.3.1.86), encoded by gvg:HMPREF0421_21228.
- HMA ⇌ (2E)-Tetradecenoyl-[acp] + H2O in the cytosol. Fatty-Acid Synthase (EC 2.3.1.85, 2.3.1.86, 4.2.1.59), encoded by gvg:HMPREF0421_21228.
- NAD + Myristoyl-ACP ⇌ NADH + 2 H+ + (2E)-Tetradecenoyl-[acp] in the cytosol. C-acyltransferase(decarboxylating, oxoacyl- and enoyl-reducing) (EC 1.3.1.9, 2.3.1.86), encoded by gvg:HMPREF0421_21228.
- NAD + hexadecanoyl-acp ⇌ (2E)-Hexadecenoyl-[acp] + NADH + H+ in the cytosol. 2enoyl-acp reductase (c16:0) (EC 1.3.1.9, 2.3.1.86), encoded by gvg:HMPREF0421_21228.
- 2 H+ + R-3-hydroxypalmitoyl-acyl-carrierprotein- ⇌ H2O + (2E)-Hexadecenoyl-[acp] in the cytosol. Fatty-Acid Synthase (EC 2.3.1.85, 2.3.1.86, 4.2.1.61), encoded by gvg:HMPREF0421_21228.
- Hexanoyl-ACP + NAD ⇌ (2E)-Hexenoyl-[acp] + NADH + H+ in the cytosol. Trans Hex-2-Enoyl-[Acp]-Reductase (EC 1.3.1.9, 2.3.1.86), encoded by gvg:HMPREF0421_21228.
- D-3-Hydroxyhexanoyl-[acp] ⇌ H2O + (2E)-Hexenoyl-[acp] in the cytosol. Fatty-Acid Synthase (EC 2.3.1.85, 2.3.1.86, 4.2.1.58), encoded by gvg:HMPREF0421_21228.
- Butyryl-ACP + NAD ⇌ But-2-enoyl-[acyl-carrier protein] + NADH + 2 H+ in the cytosol. 2enoyl-acp reductase (c4:0) (EC 1.3.1.9, 2.3.1.86), encoded by gvg:HMPREF0421_21228.
- (R)-3-Hydroxybutanoyl-[acyl-carrier protein] ⇌ H2O + But-2-enoyl-[acyl-carrier protein] in the cytosol. Crotonoyl-[Acyl-Carrier-Protein] Hydratase (EC 4.2.1.58), encoded by gvg:HMPREF0421_21228.
- ATP + Acetyl-CoA + H2CO3 → ADP + Phosphate + H+ + Malonyl-CoA in the cytosol. ACCOACr (EC 6.4.1.2), encoded by gvg:HMPREF0421_21230.
- Palmitate + ATP + CoA → Palmitoyl-CoA + PPi + AMP + H+ in the cytosol. Acyl-Coenzyme A Ligase (EC 6.2.1.3), encoded by gvh:HMPREF9231_0834 or gvg:HMPREF0421_20805 or gvh:HMPREF9231_0620.

Genes: gvg:HMPREF0421_21228, gvg:HMPREF0421_21230, gvh:HMPREF9231_0834, gvg:HMPREF0421_20805, gvh:HMPREF9231_0620

Subsystem: Fatty acid biosynthesis